Inositol phosphate metabolism in Streptococcus pneumoniae (strain P1031)
Subsystem of Path2Models BMID000000140475, a genome-scale metabolic model of Streptococcus pneumoniae (strain P1031). It holds 5 reactions and 4 genes.
The model assigns no subsystems; reactions are grouped by the KEGG pathway of their KEGG reaction, so a group may be only a fragment of its pathway. Arrows are two-way because the pipeline did not curate directions.

- glycerone phosphate <-> D-glyceraldehyde 3-phosphate in the intracellular. D-glyceraldehyde-3-phosphate aldose-ketose-isomerase (EC 5.3.1.1), encoded by SPP_1597 or MetaCyc_GHE7_1564_MONOMER.
- H2O + 1D-myo-inositol 4-phosphate(2-) <-> myo-inositol + phosphate in the intracellular. 1D-myo-Inositol 4-phosphate phosphohydrolase (EC 3.1.3.25), encoded by SPP_1422.
- H2O + 1D-myo-inositol 3-phosphate(2-) <-> myo-inositol + phosphate in the intracellular. 1D-myo-Inositol 3-phosphate phosphohydrolase (EC 3.1.3.25), encoded by SPP_1422 or MetaCyc_GHE7_1395_MONOMER.
- H2O + 1D-myo-inositol 1-phosphate(2-) <-> myo-inositol + phosphate in the intracellular. 1D-myo-Inositol 1-phosphate phosphohydrolase (EC 3.1.3.25), encoded by SPP_1422 or MetaCyc_GHE7_1395_MONOMER.
- beta-D-glucose 6-phosphate(2-) <-> 1D-myo-inositol 3-phosphate(2-) in the intracellular. 1D-myo-inositol-3-phosphate lyase (isomerizing) (EC 5.5.1.4), no gene assigned.